One subsystem of GCA_025147325.1 (dienerlab/2026_strain_course), a genome-scale metabolic model of an organism or community that the file does not name: 100 reactions and 8 genes.

- ATP + CoA + Butyrate → H+ + AMP + PPi + Butyryl-CoA in the cytosol. Butanoate:CoA ligase (AMP-forming) (EC 6.2.1.2, 6.2.1.3), encoded by CP102262_1_558 or CP102262_1_865.
- ATP + CoA + Palmitate → H+ + AMP + PPi + Palmitoyl-CoA in the cytosol. Palmitate:CoA ligase (AMP-forming) (EC 6.2.1.2, 6.2.1.3), encoded by CP102262_1_558 or CP102262_1_865.
- ATP + CoA + fa1 → AMP + PPi + fa1coa in the cytosol. FACOAL140(ISO) (EC 6.2.1.2, 6.2.1.3), encoded by CP102262_1_558 or CP102262_1_865.
- ATP + CoA + fa4 → AMP + PPi + fa4coa in the cytosol. FACOAL150(anteiso) (EC 6.2.1.2, 6.2.1.3), encoded by CP102262_1_558 or CP102262_1_865.
- ATP + CoA + fa3 → AMP + PPi + fa3coa in the cytosol. FACOAL150(ISO) (EC 6.2.1.2, 6.2.1.3), encoded by CP102262_1_558 or CP102262_1_865.
- ATP + CoA + fa6 → AMP + PPi + fa6coa in the cytosol. FACOAL160(ISO) (EC 6.2.1.2, 6.2.1.3), encoded by CP102262_1_558 or CP102262_1_865.
- ATP + CoA + fa12 → AMP + PPi + fa12coa in the cytosol. FACOAL170(anteiso) (EC 6.2.1.2, 6.2.1.3), encoded by CP102262_1_558 or CP102262_1_865.
- ATP + CoA + fa11 → AMP + PPi + fa11coa in the cytosol. FACOAL170(ISO) (EC 6.2.1.2, 6.2.1.3), encoded by CP102262_1_558 or CP102262_1_865.
- (R)-3-Hydroxybutanoyl-[acyl-carrier protein] → H2O + But-2-enoyl-[acyl-carrier protein] in the cytosol. (3R)-3-Hydroxybutanoyl-[acyl-carrier-protein] hydro-lyase (EC 4.2.1.59), encoded by CP102262_1_1305.
- (R)-3-Hydroxyacyl-[acyl-carrier protein] ⇌ H2O + But-2-enoyl-[acyl-carrier protein] in the cytosol. 3-hydroxyacyl-[acyl-carrier-protein] dehydratase (n-C4:0) (EC 4.2.1.59), encoded by CP102262_1_1305.
- D-3-Hydroxyhexanoyl-[acp] ⇌ H2O + (2E)-Hexenoyl-[acp] in the cytosol. (3R)-3-Hydroxybutanoyl-[acyl-carrier-protein] hydro-lyase (EC 2.3.1.85, 2.3.1.86), encoded by CP102262_1_1305 or CP102262_1_558 or CP102262_1_865.
- R-3-hydroxypalmitoyl-acyl-carrierprotein- ⇌ H2O + (2E)-Hexadecenoyl-[acp] in the cytosol. (3R)-3-Hydroxypalmitoyl-[acyl-carrier-protein] hydro-lyase (EC 2.3.1.85, 2.3.1.86), encoded by CP102262_1_1305 or CP102262_1_558 or CP102262_1_865.
- (R)-3-Hydroxyoctanoyl-[acyl-carrier protein] → H2O + (2E)-Octenoyl-[acp] in the cytosol. (3R)-3-Hydroxybutanoyl-[acyl-carrier-protein] hydro-lyase (EC 2.3.1.85, 2.3.1.86), encoded by CP102262_1_1305 or CP102262_1_558 or CP102262_1_865.
- HMA ⇌ H2O + (2E)-Tetradecenoyl-[acp] in the cytosol. (3R)-3-Hydroxypalmitoyl-[acyl-carrier-protein] hydro-lyase (EC 2.3.1.85, 2.3.1.86), encoded by CP102262_1_1305 or CP102262_1_558 or CP102262_1_865.
- NADP + R-3-hydroxypalmitoyl-acyl-carrierprotein- ⇌ H+ + NADPH + 3-oxohexadecanoyl-acp in the cytosol. (3R)-3-Hydroxypalmitoyl-[acyl-carrier-protein]:NADP+ oxidoreductase (EC 2.3.1.85, 2.3.1.86), encoded by CP102262_1_289 or CP102262_1_558 or CP102262_1_865.
- NADP + D-3-Hydroxyhexanoyl-[acp] ⇌ H+ + NADPH + 3-Oxohexanoyl-[acp] in the cytosol. (3R)-3-Hydroxyhexanoyl-[acyl-carrier-protein]:NADP+ oxidoreductase (EC 2.3.1.85, 2.3.1.86), encoded by CP102262_1_289 or CP102262_1_558 or CP102262_1_865.
- NADP + (R)-3-Hydroxybutanoyl-[acyl-carrier protein] ⇌ H+ + NADPH + Acetoacetyl-ACP in the cytosol. (3R)-3-Hydroxybutanoyl-[acyl-carrier protein]:NADP+ oxidoreductase (EC 2.3.1.85, 2.3.1.86), encoded by CP102262_1_289 or CP102262_1_558 or CP102262_1_865.
- NADP + D-3-Hydroxydodecanoyl-[acp] ⇌ H+ + NADPH + 3-oxododecanoyl-acp in the cytosol. (3R)-3-Hydroxydodecanoyl-[acyl-carrier-protein]:NADP+ oxidoreductase (EC 2.3.1.85, 2.3.1.86), encoded by CP102262_1_289 or CP102262_1_558 or CP102262_1_865.
- NADP + (R)-3-Hydroxyoctanoyl-[acyl-carrier protein] ⇌ H+ + NADPH + 3-oxooctanoyl-acp in the cytosol. (3R)-3-Hydroxyoctanoyl-[acyl-carrier-protein]:NADP+ oxidoreductase (EC 2.3.1.85, 2.3.1.86), encoded by CP102262_1_289 or CP102262_1_558 or CP102262_1_865.
- NADP + HMA ⇌ H+ + NADPH + 3-oxotetradecanoyl-acp in the cytosol. (3R)-3-Hydroxytetradecanoyl-[acyl-carrier-protein]:NADP+ oxidoreductase (EC 2.3.1.85, 2.3.1.86), encoded by CP102262_1_289 or CP102262_1_558 or CP102262_1_865.
- H+ + Octanoyl-ACP + Malonyl-acyl-carrierprotein- → CO2 + 3-oxodecanoyl-acp + ACP in the cytosol. Octanoyl-[acyl-carrier protein]:malonyl-[acyl-carrier-protein] C-acyltransferase (decarboxylating) (EC 2.3.1.85, 2.3.1.86), encoded by CP102262_1_1100 or CP102262_1_558 or CP102262_1_775 or CP102262_1_865.
- H+ + NADPH + 3-oxodecanoyl-acp → NADP + (R)-3-Hydroxydecanoyl-[acyl-carrier protein] in the cytosol. (3R)-3-Hydroxydecanoyl-[acyl-carrier-protein]:NADP+ oxidoreductase (EC 2.3.1.85, 2.3.1.86), encoded by CP102262_1_289 or CP102262_1_558 or CP102262_1_865.
- (R)-3-Hydroxydecanoyl-[acyl-carrier protein] ⇌ H2O + (2E)-Decenoyl-[acp] in the cytosol. (3R)-3-Hydroxybutanoyl-[acyl-carrier-protein] hydro-lyase (EC 2.3.1.85, 2.3.1.86), encoded by CP102262_1_1305 or CP102262_1_558 or CP102262_1_865.
- H+ + Myristoyl-ACP + Malonyl-acyl-carrierprotein- → CO2 + 3-oxohexadecanoyl-acp + ACP in the cytosol. Tetradecanoyl-[acyl-carrier protein]:malonyl-[acyl-carrier-protein] C-acyltransferase (decarboxylating) (EC 2.3.1.85, 2.3.1.86), encoded by CP102262_1_1100 or CP102262_1_558 or CP102262_1_775 or CP102262_1_865.
- H+ + Dodecanoyl-ACP + Malonyl-acyl-carrierprotein- → CO2 + 3-oxotetradecanoyl-acp + ACP in the cytosol. dodecanoyl-[acyl-carrier-protein]:malonyl-[acyl-carrier-protein] C-acyltransferase (decarboxylating) (EC 2.3.1.85, 2.3.1.86), encoded by CP102262_1_1100 or CP102262_1_558 or CP102262_1_775 or CP102262_1_865.
- H+ + Butyryl-ACP + Malonyl-acyl-carrierprotein- → CO2 + 3-Oxohexanoyl-[acp] + ACP in the cytosol. butyryl-[acyl-carrier protein]:malonyl-[acyl-carrier-protein] C-acyltransferase (decarboxylating) (EC 2.3.1.85, 2.3.1.86), encoded by CP102262_1_1100 or CP102262_1_558 or CP102262_1_775 or CP102262_1_865.
- H+ + Malonyl-acyl-carrierprotein- + Acetyl-ACP → CO2 + Acetoacetyl-ACP + ACP in the cytosol. Acyl-[acyl-carrier-protein]:malonyl-[acyl-carrier-protein] C-acyltransferase (decarboxylating) (EC 2.3.1.85, 2.3.1.86), encoded by CP102262_1_1100 or CP102262_1_558 or CP102262_1_775 or CP102262_1_865.
- H+ + Decanoyl-ACP + Malonyl-acyl-carrierprotein- → CO2 + 3-oxododecanoyl-acp + ACP in the cytosol. Decanoyl-[acyl-carrier protein]:malonyl-[acyl-carrier-protein] C-acyltransferase (decarboxylating) (EC 2.3.1.85, 2.3.1.86), encoded by CP102262_1_1100 or CP102262_1_558 or CP102262_1_775 or CP102262_1_865.
- H+ + Hexanoyl-ACP + Malonyl-acyl-carrierprotein- → CO2 + 3-oxooctanoyl-acp + ACP in the cytosol. hexanoyl-[acyl-carrier protein]:malonyl-[acyl-carrier-protein] C-acyltransferase (decarboxylating) (EC 2.3.1.85, 2.3.1.86), encoded by CP102262_1_1100 or CP102262_1_558 or CP102262_1_775 or CP102262_1_865.
- H+ + NADPH + 4-methyl-3-oxo-hexanoyl-ACP ⇌ NADP + 4-methyl-3-hydroxy-hexanoyl-ACP in the cytosol. 4-methyl-3-oxo-hexanoyl-ACP:NADP+ oxidoreductase (EC 1.1.1.100), encoded by CP102262_1_289.
- H+ + NADPH + 6-methyl-3-oxo-octanoyl-ACP ⇌ NADP + 6-methyl-3-hydroxy-octanoyl-ACP in the cytosol. 6-methyl-3-oxo-octanoyl-ACP:NADP+ oxidoreductase (EC 1.1.1.100), encoded by CP102262_1_289.
- H+ + NADPH + 8-methyl-3-oxo-decanoyl-ACP ⇌ NADP + 8-methyl-3-hydroxy-decanoyl-ACP in the cytosol. 8-methyl-3-oxo-decanoyl-ACP:NADP+ oxidoreductase (EC 1.1.1.100), encoded by CP102262_1_289.
- H+ + NADPH + 10-methyl-3-oxo-dodecanoyl-ACP ⇌ NADP + 10-methyl-3-hydroxy-dodecanoyl-ACP in the cytosol. 10-methyl-3-oxo-dodecanoyl-ACP:NADP+ oxidoreductase (EC 1.1.1.100), encoded by CP102262_1_289.
- H+ + NADPH + 12-methyl-3-oxo-tetra-decanoyl-ACP ⇌ NADP + 12-methyl-3-hydroxy-tetra-decanoyl-ACP in the cytosol. 12-methyl-3-oxo-tetra-decanoyl-ACP:NADP+ oxidoreductase (EC 1.1.1.100), encoded by CP102262_1_289.
- H+ + NADPH + 14-methyl-3-oxo-hexa-decanoyl-ACP ⇌ NADP + 14-methyl-3-hydroxy-hexa-decanoyl-ACP in the cytosol. 14-methyl-3-oxo-hexa-decanoyl-ACP:NADP+ oxidoreductase (EC 1.1.1.100), encoded by CP102262_1_289.
- H+ + NADPH + 5-methyl-3-oxo-hexanoyl-ACP ⇌ NADP + 5-methyl-3-hydroxy-hexanoyl-ACP in the cytosol. 5-methyl-3-oxo-hexanoyl-ACP:NADP+ oxidoreductase (EC 1.1.1.100), encoded by CP102262_1_289.
- H+ + NADPH + 7-methyl-3-oxo-octanoyl-ACP ⇌ NADP + 7-methyl-3-hydroxy-octanoyl-ACP in the cytosol. 7-methyl-3-oxo-octanoyl-ACP:NADP+ oxidoreductase (EC 1.1.1.100), encoded by CP102262_1_289.
- H+ + NADPH + 9-methyl-3-oxo-decanoyl-ACP ⇌ NADP + 9-methyl-3-hydroxy-decanoyl-ACP in the cytosol. 9-methyl-3-oxo-decanoyl-ACP:NADP+ oxidoreductase (EC 1.1.1.100), encoded by CP102262_1_289.
- H+ + NADPH + 11-methyl-3-oxo-dodecanoyl-ACP ⇌ NADP + 11-methyl-3-hydroxy-dodecanoyl-ACP in the cytosol. 11-methyl-3-oxo-dodecanoyl-ACP:NADP+ oxidoreductase (EC 1.1.1.100), encoded by CP102262_1_289.
- H+ + NADPH + 13-methyl-3-oxo-tetra-decanoyl-ACP ⇌ NADP + 13-methyl-3-hydroxy-tetra-decanoyl-ACP in the cytosol. 13-methyl-3-oxo-tetra-decanoyl-ACP:NADP+ oxidoreductase (EC 1.1.1.100), encoded by CP102262_1_289.
- H+ + NADPH + 15-methyl-3-oxo-hexa-decanoyl-ACP ⇌ NADP + 15-methyl-3-hydroxy-hexa-decanoyl-ACP in the cytosol. 15-methyl-3-oxo-hexa-decanoyl-ACP:NADP+ oxidoreductase (EC 1.1.1.100), encoded by CP102262_1_289.
- H+ + NADPH + 4-methyl-3-oxo-pentanoyl-ACP ⇌ NADP + 4-methyl-3-hydroxy-pentanoyl-ACP in the cytosol. 4-methyl-3-oxo-pentanoyl-ACP:NADP+ oxidoreductase (EC 1.1.1.100), encoded by CP102262_1_289.
- H+ + NADPH + 6-methyl-3-oxo-heptanoyl-ACP ⇌ NADP + 6-methyl-3-hydroxy-heptanoyl-ACP in the cytosol. 6-methyl-3-oxo-heptanoyl-ACP:NADP+ oxidoreductase (EC 1.1.1.100), encoded by CP102262_1_289.
- H+ + NADPH + 8-methyl-3-oxo-nonanoyl-ACP ⇌ NADP + 8-methyl-3-hydroxy-nonanoyl-ACP in the cytosol. 8-methyl-3-oxo-nonanoyl-ACP:NADP+ oxidoreductase (EC 1.1.1.100), encoded by CP102262_1_289.
- H+ + NADPH + 10-methyl-3-oxo-undecanoyl-ACP ⇌ NADP + 10-methyl-3-hydroxy-undecanoyl-ACP in the cytosol. 10-methyl-3-oxo-undecanoyl-ACP:NADP+ oxidoreductase (EC 1.1.1.100), encoded by CP102262_1_289.
- H+ + NADPH + 12-methyl-3-oxo-tridecanoyl-ACP ⇌ NADP + 12-methyl-3-hydroxy-tridecanoyl-ACP in the cytosol. 12-methyl-3-oxo-tridecanoyl-ACP:NADP+ oxidoreductase (EC 1.1.1.100), encoded by CP102262_1_289.
- H+ + NADPH + 14-methyl-3-oxo-pentadecanoyl-ACP ⇌ NADP + 14-methyl-3-hydroxy-pentadecanoyl-ACP in the cytosol. 14-methyl-3-oxo-pentadecanoyl-ACP:NADP+ oxidoreductase (EC 1.1.1.100), encoded by CP102262_1_289.
- H+ + NADPH + 3-Oxooctodecanoyl-ACP ⇌ NADP + 3-Hydroxyoctodecanoyl-ACP in the cytosol. 3-Hydroxyoctodecanoyl-ACP:NADP+ oxidoreductase (EC 1.1.1.100), encoded by CP102262_1_289.
- H2O + Dodecanoyl-ACP → H+ + ACP + ddca in the cytosol. Dodecanoyl-[acyl-carrier-protein] hydrolase (EC 3.1.2.21), encoded by CP102262_1_164 or CP102262_1_3021.
- ATP + CoA + ddca → H+ + AMP + PPi + Lauroyl-CoA in the cytosol. acyl-coenzyme A ligase (EC 6.2.1.2, 6.2.1.3), encoded by CP102262_1_558 or CP102262_1_865.
- R-3-hydroxypalmitoyl-acyl-carrierprotein- ⇌ H2O + 2-Hexadecenoyl-[acyl-carrier protein] in the cytosol. (3R)-3-Hydroxypalmitoyl-[acyl-carrier protein] hydro-lyase (EC 4.2.1.59), encoded by CP102262_1_1305.
- H+ + Malonyl-acyl-carrierprotein- + cis-dec-3-enoyl-[acyl-carrier protein] → CO2 + ACP + 3-oxo-cis-dodec-5-enoyl-[acyl-carrier protein] in the cytosol. 3-oxoacyl-[acyl-carrier-protein] synthase (n-C12:1) (EC 2.3.1.179, 2.3.1.41), encoded by CP102262_1_775.
- H+ + NADPH + 3-oxo-cis-dodec-5-enoyl-[acyl-carrier protein] ⇌ NADP + (R)-3-hydroxy-cis-dodec-5-enoyl-[acyl-carrier protein] in the cytosol. 3-oxoacyl-[acyl-carrier-protein] reductase (n-C12:1) (EC 1.1.1.100), encoded by CP102262_1_289.
- (R)-3-hydroxy-cis-dodec-5-enoyl-[acyl-carrier protein] → H2O + trans-3-cis-5-dodecenoyl-[acyl-carrier protein] in the cytosol. 3-hydroxyacyl-[acyl-carrier-protein] dehydratase (n-C12:1) (EC 4.2.1.59), encoded by CP102262_1_1305.
- H+ + Malonyl-acyl-carrierprotein- + cis-dodec-5-enoyl-[acyl-carrier protein] → CO2 + ACP + 3-oxo-cis-myristol-7-eoyl-[acyl-carrier protein] in the cytosol. 3-oxoacyl-[acyl-carrier-protein] synthase (n-C14:1) (EC 2.3.1.179, 2.3.1.41), encoded by CP102262_1_775.
- H+ + NADPH + 3-oxo-cis-myristol-7-eoyl-[acyl-carrier protein] ⇌ NADP + (R)-3-hydroxy-cis-myristol-7-eoyl-[acyl-carrier protein] in the cytosol. 3-oxoacyl-[acyl-carrier-protein] reductase (n-C14:1) (EC 1.1.1.100), encoded by CP102262_1_289.
- (R)-3-hydroxy-cis-myristol-7-eoyl-[acyl-carrier protein] → H2O + trans-3-cis-7-myristoleoyl-[acyl-carrier protein] in the cytosol. 3-hydroxyacyl-[acyl-carrier-protein] dehydratase (n-C14:1) (EC 4.2.1.59), encoded by CP102262_1_1305.
- H+ + Malonyl-acyl-carrierprotein- + Tetradecenoyl-ACP → CO2 + ACP + 3-oxo-cis-palm-9-eoyl-[acyl-carrier protein] in the cytosol. 3-oxoacyl-[acyl-carrier-protein] synthase (n-C16:1) (EC 2.3.1.179, 2.3.1.41), encoded by CP102262_1_775.
- H+ + NADPH + 3-oxo-cis-palm-9-eoyl-[acyl-carrier protein] ⇌ NADP + (R)-3-hydroxy-cis-palm-9-eoyl-[acyl-carrier protein] in the cytosol. 3-oxoacyl-[acyl-carrier-protein] reductase (n-C16:1) (EC 1.1.1.100), encoded by CP102262_1_289.
- (R)-3-hydroxy-cis-palm-9-eoyl-[acyl-carrier protein] → H2O + trans-3-cis-9-palmitoleoyl-[acyl-carrier protein] in the cytosol. 3-hydroxyacyl-[acyl-carrier-protein] dehydratase (n-C16:1) (EC 4.2.1.59), encoded by CP102262_1_1305.
- H+ + Malonyl-acyl-carrierprotein- + Palmitoyl-ACP → CO2 + ACP + 3-Oxooctadecanoyl-[acyl-carrier protein] in the cytosol. 3-oxoacyl-[acyl-carrier-protein] synthase (n-C18:0) (EC 2.3.1.179, 2.3.1.41), encoded by CP102262_1_775.
- H+ + NADPH + 3-Oxooctadecanoyl-[acyl-carrier protein] ⇌ NADP + R-3-Hydroxyoctadecanoyl-acyl-carrierprotein- in the cytosol. 3-oxoacyl-[acyl-carrier-protein] reductase (n-C18:0) (EC 1.1.1.100), encoded by CP102262_1_289.
- R-3-Hydroxyoctadecanoyl-acyl-carrierprotein- → H2O + trans-octadec-2-enoyl-[acyl-carrier protein] in the cytosol. 3-hydroxyacyl-[acyl-carrier-protein] dehydratase (n-C18:0) (EC 4.2.1.59), encoded by CP102262_1_1305.
- H+ + Malonyl-acyl-carrierprotein- + Hexadecenoyl-ACP → CO2 + ACP + 3-oxo-cis-vacc-11-enoyl-[acyl-carrier protein] in the cytosol. 3-oxoacyl-[acyl-carrier-protein] synthase (n-C18:1) (EC 2.3.1.179, 2.3.1.41), encoded by CP102262_1_775.
- H+ + NADPH + 3-oxo-cis-vacc-11-enoyl-[acyl-carrier protein] ⇌ NADP + (R)-3-hydroxy-cis-vacc-11-enoyl-[acyl-carrier protein] in the cytosol. 3-oxoacyl-[acyl-carrier-protein] reductase (n-C18:1) (EC 1.1.1.100), encoded by CP102262_1_289.
- (R)-3-hydroxy-cis-vacc-11-enoyl-[acyl-carrier protein] → H2O + trans-3-cis-11-vacceoyl-[acyl-carrier protein] in the cytosol. 3-hydroxyacyl-[acyl-carrier-protein] dehydratase (n-C18:1) (EC 4.2.1.59), encoded by CP102262_1_1305.
- H2O + Decanoyl-ACP → H+ + ACP + Decanoate in the cytosol. fatty-acyl-ACP hydrolase (EC 3.1.2.14), no gene assigned.
- ATP + CoA + Decanoate → H+ + AMP + PPi + Decanoyl-CoA in the cytosol. fatty-acid--CoA ligase (decanoate), peroxisomal (EC 6.2.1.2, 6.2.1.3), encoded by CP102262_1_558 or CP102262_1_865.
- H2O + Myristoyl-ACP → H+ + ACP + Myristic acid in the cytosol. fatty-acyl-ACP hydrolase (EC 3.1.2.14), no gene assigned.
- ATP + CoA + Myristic acid → H+ + AMP + PPi + Myristoyl-CoA in the cytosol. acyl-coenzyme A ligase (EC 6.2.1.2, 6.2.1.3), encoded by CP102262_1_558 or CP102262_1_865.
- H2O + Octanoyl-ACP → H+ + ACP + octanoate in the cytosol. fatty-acyl-ACP hydrolase (EC 3.1.2.14), no gene assigned.
- ATP + CoA + octanoate → H+ + AMP + PPi + Octanoyl-CoA in the cytosol. octanoyl-CoA ligase (EC 6.2.1.2, 6.2.1.3), encoded by CP102262_1_558 or CP102262_1_865.
- ATP [cytosol] + CoA [cytosol] + H+ [extracellular space] + Decanoate [extracellular space] → 2 H+ [cytosol] + AMP [cytosol] + PPi [cytosol] + Decanoyl-CoA [cytosol]. fatty-acid-CoA ligase (decanoate transport via vectoral Co-A coupling) (EC 6.2.1.2, 6.2.1.3), encoded by CP102262_1_558 or CP102262_1_865.
- ATP [cytosol] + CoA [cytosol] + H+ [extracellular space] + ddca [extracellular space] → 2 H+ [cytosol] + AMP [cytosol] + PPi [cytosol] + Lauroyl-CoA [cytosol]. fatty-acid-CoA ligase (dodecanoate transport via vectoral Co-A coupling) (EC 6.2.1.2, 6.2.1.3), encoded by CP102262_1_558 or CP102262_1_865.
- ATP [cytosol] + CoA [cytosol] + H+ [extracellular space] + Myristic acid [extracellular space] → 2 H+ [cytosol] + AMP [cytosol] + PPi [cytosol] + Myristoyl-CoA [cytosol]. fatty-acid-CoA ligase (tetradecanoate transport via vectoral Co-A coupling) (EC 6.2.1.2, 6.2.1.3), encoded by CP102262_1_558 or CP102262_1_865.
- ATP [cytosol] + CoA [cytosol] + H+ [extracellular space] + tetradecenoate [extracellular space] → H+ [cytosol] + AMP [cytosol] + PPi [cytosol] + Tetradecenoyl-CoA [cytosol]. fatty-acid-CoA ligase (tetradecenoate transport via vectoral Co-A coupling) (EC 6.2.1.2, 6.2.1.3), encoded by CP102262_1_558 or CP102262_1_865.
- ATP [cytosol] + CoA [cytosol] + H+ [extracellular space] + Palmitate [extracellular space] → 2 H+ [cytosol] + AMP [cytosol] + PPi [cytosol] + Palmitoyl-CoA [cytosol]. fatty-acid-CoA ligase (hexadecanoate transport via vectoral Co-A coupling) (EC 6.2.1.2, 6.2.1.3), encoded by CP102262_1_558 or CP102262_1_865.
- ATP [cytosol] + CoA [cytosol] + H+ [extracellular space] + hexadecenoate [extracellular space] → H+ [cytosol] + AMP [cytosol] + PPi [cytosol] + Hexadecenoyl-CoA [cytosol]. fatty-acid-CoA ligase (hexadecenoate transport via vectoral Co-A coupling) (EC 6.2.1.2, 6.2.1.3), encoded by CP102262_1_558 or CP102262_1_865.
- ATP [cytosol] + CoA [cytosol] + H+ [extracellular space] + ocdca [extracellular space] → 2 H+ [cytosol] + AMP [cytosol] + PPi [cytosol] + strcoa [cytosol]. fatty-acid-CoA ligase (octadecanoate transport via vectoral Co-A coupling) (EC 6.2.1.2, 6.2.1.3), encoded by CP102262_1_558 or CP102262_1_865.
- ATP [cytosol] + CoA [cytosol] + H+ [extracellular space] + octadecenoate [extracellular space] → H+ [cytosol] + AMP [cytosol] + PPi [cytosol] + Octadecenoyl-CoA [cytosol]. fatty-acid-CoA ligase (octadecenoate transport via vectoral Co-A coupling) (EC 6.2.1.2, 6.2.1.3), encoded by CP102262_1_558 or CP102262_1_865.
- ATP [cytosol] + CoA [cytosol] + H+ [extracellular space] + Hexanoate [extracellular space] → 2 H+ [cytosol] + AMP [cytosol] + PPi [cytosol] + Hexanoyl-CoA [cytosol]. fatty-acid-CoA ligase (hexanoate transport via vectoral Co-A coupling) (EC 6.2.1.2, 6.2.1.3), encoded by CP102262_1_558 or CP102262_1_865.
- ATP [cytosol] + CoA [cytosol] + H+ [extracellular space] + octanoate [extracellular space] → 2 H+ [cytosol] + AMP [cytosol] + PPi [cytosol] + Octanoyl-CoA [cytosol]. fatty-acid-CoA ligase (octanoate transport via vectoral Co-A coupling) (EC 6.2.1.2, 6.2.1.3), encoded by CP102262_1_558 or CP102262_1_865.
- ATP + CoA + octadecynoate → AMP + PPi + Octadecynoyl-CoA in the cytosol. fatty-acid--CoA ligase (octadecynoate) (EC 6.2.1.2, 6.2.1.3), encoded by CP102262_1_558 or CP102262_1_865.
- H2O + Octadecanoyl-ACP → H+ + ACP + ocdca in the cytosol. fatty-acyl-ACP hydrolase (EC 3.1.2.14), no gene assigned.
- ATP + CoA + ocdca → H+ + AMP + PPi + strcoa in the cytosol. acyl-coenzyme A ligase (EC 6.2.1.2, 6.2.1.3), encoded by CP102262_1_558 or CP102262_1_865.
- ATP + CoA + Fatty acid (Iso-C16:1) ⇌ H+ + AMP + PPi + Iso-C16:1 CoA in the cytosol. fatty-acid--CoA ligase (Iso-C16:1) (EC 6.2.1.2, 6.2.1.3), encoded by CP102262_1_558 or CP102262_1_865.
- ATP + CoA + Fatty acid (Anteiso-C17:1) ⇌ H+ + AMP + PPi + Anteiso-C17:1 CoA in the cytosol. fatty-acid--CoA ligase (anteiso-C17:1) (EC 6.2.1.2, 6.2.1.3), encoded by CP102262_1_558 or CP102262_1_865.
- ATP + CoA + Fatty acid (Iso-C17:1) ⇌ H+ + AMP + PPi + Iso-C17:1 CoA in the cytosol. fatty-acid--CoA ligase (Iso-C17:1) (EC 6.2.1.2, 6.2.1.3), encoded by CP102262_1_558 or CP102262_1_865.
- ATP + CoA + fa1 → AMP + PPi + Iso-C14:0 CoA in the cytosol. fatty-acid--CoA ligase (Iso-C14:0) (EC 6.2.1.2, 6.2.1.3), encoded by CP102262_1_558 or CP102262_1_865.
- ATP + CoA + fa4 → AMP + PPi + Anteiso-C15:0 CoA in the cytosol. fatty-acid--CoA ligase (anteiso-C15:0) (EC 6.2.1.2, 6.2.1.3), encoded by CP102262_1_558 or CP102262_1_865.
- ATP + CoA + fa3 → AMP + PPi + Iso-C15:0 CoA in the cytosol. fatty-acid--CoA ligase (Iso-C15:0) (EC 6.2.1.2, 6.2.1.3), encoded by CP102262_1_558 or CP102262_1_865.
- ATP + CoA + fa6 → AMP + PPi + Iso-C16:0 CoA in the cytosol. fatty-acid--CoA ligase (Iso-C16:0) (EC 6.2.1.2, 6.2.1.3), encoded by CP102262_1_558 or CP102262_1_865.
- ATP + CoA + fa11 → AMP + PPi + Iso-C17:0 CoA in the cytosol. fatty-acid--CoA ligase (Iso-C17:0) (EC 6.2.1.2, 6.2.1.3), encoded by CP102262_1_558 or CP102262_1_865.
- ATP + CoA + Oleate → H+ + AMP + PPi + cis-octadec-9-enoyl-coa in the cytosol. acyl coa transferase (c18:1(c9)) (EC 6.2.1.2, 6.2.1.3), encoded by CP102262_1_558 or CP102262_1_865.
- 12 H+ + 8 NADPH + 4 Malonyl-acyl-carrierprotein- + Iso-C6:0 ACP → 4 CO2 + 4 H2O + 8 NADP + 4 ACP + Iso-C14:0 ACP in the cytosol. b-ketoacyl synthetase (Iso-C14:0) (EC 2.3.1.179, 2.3.1.41), encoded by CP102262_1_775.
- 12 H+ + 8 NADPH + 4 Malonyl-acyl-carrierprotein- + Iso-C7:0 ACP → 4 CO2 + 4 H2O + 8 NADP + 4 ACP + iso-C15:0 ACP in the cytosol. b-ketoacyl synthetase (Iso-C15:0) (EC 2.3.1.179, 2.3.1.41), encoded by CP102262_1_775.
- 15 H+ + 10 NADPH + 5 Malonyl-acyl-carrierprotein- + Fatty Acid (n-C5:0 ACP) → 5 CO2 + 5 H2O + 10 NADP + 5 ACP + pentadecanoyl-ACP (n-C15:0ACP) in the cytosol. b-ketoacyl synthetase (C15:0) (EC 2.3.1.179, 2.3.1.41), encoded by CP102262_1_775.
- 15 H+ + 10 NADPH + 5 Malonyl-acyl-carrierprotein- + Iso-C6:0 ACP → 5 CO2 + 5 H2O + 10 NADP + 5 ACP + Iso-C16:0 ACP in the cytosol. b-ketoacyl synthetase (Iso-C16:0) (EC 2.3.1.179, 2.3.1.41), encoded by CP102262_1_775.
- 18 H+ + 12 NADPH + 6 Malonyl-acyl-carrierprotein- + Fatty Acid (n-C5:0 ACP) → 6 CO2 + 6 H2O + 12 NADP + 6 ACP + heptadecanoyl-ACP (n-C17:0ACP) in the cytosol. b-ketoacyl synthetase (C17:0) (EC 2.3.1.179, 2.3.1.41), encoded by CP102262_1_775.
- H2O + Stearoyl-[acyl-carrier protein] → H+ + ACP + ocdca in the cytosol. RXN-9548 (EC 3.1.2.14), no gene assigned.

Genes: CP102262_1_558, CP102262_1_865, CP102262_1_1305, CP102262_1_289, CP102262_1_1100, CP102262_1_775, CP102262_1_164, CP102262_1_3021

Subsystem: stearate biosynthesis IV